One subsystem of Path2Models BMID000000141316, a genome-scale metabolic model of Vibrio vulnificus (strain YJ016): 38 reactions and 43 genes.
The model assigns no subsystems; reactions are grouped by the KEGG pathway of their KEGG reaction, so a group may be only a fragment of its pathway. Arrows are two-way because the pipeline did not curate directions.

1. ATP:L-aspartate 4-phosphotransferase, EC 2.7.2.4
   ATP + L-aspartate(1-) ⇌ 4-phosphonato-L-aspartic acid(2-) + ADP  (intracellular)
   Genes: VV0650 or VV2802 or VV2959 or VV3007 or MetaCyc_GJ9W_2871_MONOMER or MetaCyc_GJ9W_3051_MONOMER

2. L-Aspartate-4-semialdehyde:NADP+ oxidoreductase (phosphorylating), EC 1.2.1.11
   H(+) + 4-phosphonato-L-aspartic acid(2-) + NADPH ⇌ L-aspartate 4-semialdehyde + NADP(+) + phosphate  (intracellular)
   Genes: VV1171 or VV2427 or MetaCyc_GJ9W_1221_MONOMER or MetaCyc_GJ9W_2486_MONOMER

3. L-Homoserine:NAD+ oxidoreductase, EC 1.1.1.3
   H(+) + NADH(2-) + L-aspartate 4-semialdehyde ⇌ L-homoserine zwitterion + NAD(+)  (intracellular)
   Genes: VV0650 or VV3007

4. L-homoserine:NADP+ oxidoreductase, EC 1.1.1.3
   H(+) + L-aspartate 4-semialdehyde + NADPH ⇌ L-homoserine zwitterion + NADP(+)  (intracellular)
   Genes: VV0650 or VV3007 or MetaCyc_GJ9W_670_MONOMER

5. Succinyl-CoA:L-homoserine O-succinyltransferase, EC 2.3.1.46
   CoA + O-succinyl-L-homoserinate(1-) ⇌ L-homoserine zwitterion + succinyl-CoA(5-)  (intracellular)
   Genes: VV1492

6. 3-Mercaptolactate:NAD+ oxidoreductase, EC 1.1.1.27
   H(+) + NADH(2-) + 3-mercaptopyruvate ⇌ NAD(+) + 3-Mercaptolactate  (intracellular)
   Genes: VVA0276

7. Methylthioadenosine methylthioribohydrolase, EC 3.2.2.16, 3.2.2.9
   adenine + 5-S-methyl-5-thio-alpha-D-ribofuranose ⇌ 5'-S-methyl-5'-thioadenosine + H2O  (intracellular)
   Genes: VV0635

8. S-adenosylmethioninamine:putrescine 3-aminopropyltransferase, EC 2.5.1.16
   H(+) + spermidine(3+) + 5'-S-methyl-5'-thioadenosine ⇌ putrescine + S-adenosylmethioninaminium  (intracellular)
   Genes: VVA0446 or MetaCyc_GJ9W_3839_MONOMER

9. S-adenosylmethioninamine:spermidine 3-aminopropyltransferase, EC 2.5.1.16, 2.5.1.22
   H(+) + 5'-S-methyl-5'-thioadenosine + spermine(4+) ⇌ spermidine(3+) + S-adenosylmethioninaminium  (intracellular)
   Genes: VVA0446

10. S-adenosyl-L-methionine carboxy-lyase [(5-deoxy-5-adenosyl)(3-aminopropyl)methylsulfonium-forming], EC 4.1.1.50
   H(+) + S-adenosyl-L-methionine ⇌ CO(2) + S-adenosylmethioninaminium  (intracellular)

11. L-cystathionine L-homocysteine-lyase (deaminating; pyruvate-forming), EC 4.4.1.8
   H2O + L-cystathionine dizwitterion ⇌ homocysteine zwitterion + NH4(+) + pyruvate  (intracellular)
   Genes: VV1399 or MetaCyc_GJ9W_1454_MONOMER

12. 5-Methyltetrahydrofolate:L-homocysteine S-methyltransferase, EC 2.1.1.13, 2.1.1.14
   L-methionine zwitterion + (6S)-5,6,7,8-tetrahydrofolate ⇌ homocysteine zwitterion + 5-methyltetrahydrofolate(2-)  (intracellular)
   Genes: VV2960 or VV2135 or VVA1491 or MetaCyc_GJ9W_3052_MONOMER

13. 5-Methyltetrahydropteroyltri-L-glutamate:L-homocysteine S-methyltransferase, EC 2.1.1.14
   homocysteine zwitterion + 5-methyltetrahydropteroyltri-L-glutamate(4-) ⇌ tetrahydropteroyltri-L-glutamate(4-) + L-methionine zwitterion  (intracellular)
   Genes: VV2135 or VVA1491 or VV2960 or MetaCyc_GJ9W_4891_MONOMER or MetaCyc_GJ9W_2192_MONOMER

14. R07396, EC 2.6.1.2, 2.6.1.42, 2.6.1.5, 2.6.1.57, 2.6.1.6, 2.6.1.73
   4-methylthio-2-oxobutanoate + L-glutamate ⇌ 2-oxoglutarate + L-methionine zwitterion  (intracellular)
   Genes: VV2096

15. L-cysteate:2-oxoglutarate aminotransferase, EC 2.6.1.1
   2-oxoglutarate + L-cysteate(1-) ⇌ 3-sulfonatopyruvate(2-) + L-glutamate  (intracellular)
   Genes: VVA0892

16. 3-sulfino-L-alanine:2-oxoglutarate aminotransferase, EC 2.6.1.-, 2.6.1.1
   2-oxoglutarate + 3-sulfino-L-alanine ⇌ 3-sulfinyl-pyruvate + L-glutamate  (intracellular)
   Genes: VVA0892

17. L-Cysteine:2-oxoglutarate aminotransferase, EC 2.6.1.1, 2.6.1.3
   2-oxoglutarate + L-cysteine zwitterion ⇌ 3-mercaptopyruvate + L-glutamate  (intracellular)
   Genes: VVA0892

18. 3-Mercaptopyruvate:cyanide sulfurtransferase, EC 2.8.1.2
   pyruvate + trioxidosulfanidosulfate(1-) ⇌ 3-mercaptopyruvate + HSO(3)(-)  (intracellular)
   Genes: VVA1095

19. L-cysteine:2-oxoglutarate aminotransferase, EC 2.6.1.1
   2-oxoglutarate + L-cysteine zwitterion ⇌ 3-mercaptopyruvate + glutamate(1-)  (intracellular)
   Genes: VVA0892

20. O-acetyl-L-homoserine acetate-lyase (L-homocysteine forming), EC 2.5.1.49
   H(+) + thioredoxin + trioxidosulfanidosulfate(1-) + O-acetyl-L-homoserine zwitterion ⇌ homocysteine zwitterion + thioredoxin disulfide + acetate + HSO(3)(-)  (intracellular)
   Genes: VV3008

21. O3-acetyl-L-serine:hydrogen-sulfide 2-amino-2-carboxyethyltransferase, EC 2.5.1.47, 2.5.1.49, 2.5.1.65, 4.2.99.8
   acetate + L-cysteine zwitterion ⇌ O-acetyl-L-serine zwitterion + hydrogen sulfide  (intracellular)
   Genes: VV0979 or VV1133 or MetaCyc_GJ9W_1025_MONOMER or MetaCyc_GJ9W_1180_MONOMER

22. acetyl-CoA:L-serine O-acetyltransferase, EC 2.3.1.30
   CoA + O-acetyl-L-serine zwitterion ⇌ acetyl-CoA(4-) + L-serine  (intracellular)
   Genes: VV3088 or MetaCyc_GJ9W_3197_MONOMER

23. L-Serine hydro-lyase, EC 4.3.1.17
   2-aminoacrylic acid + H2O ⇌ L-serine  (intracellular)
   Genes: VV2085 or VVA0104 or VVA0496

24. L-serine hydro-lyase (adding homocysteine; L-cystathionine-forming), EC 4.2.1.22
   H2O + L-cystathionine dizwitterion ⇌ homocysteine zwitterion + L-serine  (intracellular)
   Genes: MetaCyc_GJ9W_1025_MONOMER or MetaCyc_GJ9W_1180_MONOMER

25. S-(5-deoxy-D-ribos-5-yl)-L-homocysteine homocysteine-lyase [(4S)-4,5-dihydroxypentan-2,3-dione-forming], EC 4.4.1.21
   homocysteine zwitterion + (S)-4,5-dihydroxypentane-2,3-dione ⇌ S-(5-deoxy-D-ribos-5-yl)-L-homocysteine zwitterion  (intracellular)
   Genes: VV2792 or MetaCyc_GJ9W_2853_MONOMER

26. S-Adenosyl-L-homocysteine homocysteinylribohydrolase, EC 3.2.2.9
   adenine + S-(5-deoxy-D-ribos-5-yl)-L-homocysteine zwitterion ⇌ S-adenosyl-L-homocysteine + H2O  (intracellular)
   Genes: VV0635 or MetaCyc_GJ9W_655_MONOMER

27. S-Adenosyl-L-methionine:L-homocysteine S-methyltransferase, EC 2.1.1.-, 2.1.1.10
   H(+) + S-adenosyl-L-homocysteine + L-methionine zwitterion ⇌ homocysteine zwitterion + S-adenosyl-L-methionine  (intracellular)
   Genes: VV2135 or VV2960 or VVA1491

28. ATP:L-methionine S-adenosyltransferase, EC 2.5.1.6
   H2O + ATP + L-methionine zwitterion ⇌ diphosphate(3-) + S-adenosyl-L-methionine + phosphate  (intracellular)
   Genes: VV2863 or MetaCyc_GJ9W_2932_MONOMER

29. O4-succinyl-L-homoserine:hydrogen sulfide S-(3-amino-3-carboxypropyl)transferase, EC 2.5.1.-, 2.5.1.48, 4.2.99.9
   O-succinyl-L-homoserinate(1-) + hydrogen sulfide ⇌ homocysteine zwitterion + succinate(2-)  (intracellular)
   Genes: VV3008

30. Trimethylaminoacetate:L-homosysteine S-methyltransferase, EC 2.1.1.5
   homocysteine zwitterion + betaine ⇌ N,N-dimethylglycine zwitterion + L-methionine zwitterion  (intracellular)
   Genes: VV2135 or VV2960 or VVA1491

31. L-Methionine:oxygen oxidoreductase (deaminating), EC 1.4.3.2
   H2O + dioxygen + L-methionine zwitterion ⇌ NH4(+) + hydrogen peroxide + 4-methylthio-2-oxobutanoate  (intracellular)
   Genes: VV2096

32. L-Cystine L-Cysteine-lyase (deaminating), EC 4.4.1.1, 4.4.1.8
   H2O + L-cystine zwitterion ⇌ NH4(+) + pyruvate + 3-disulfanyl-L-alanine zwitterion  (intracellular)
   Genes: VV1399

33. L-Cysteine hydrogen-sulfide-lyase (deaminating; pyruvate-forming), EC 4.1.99.1, 4.4.1.1, 4.4.1.8
   H2O + L-cysteine zwitterion ⇌ H(+) + NH4(+) + pyruvate + hydrogen sulfide  (intracellular)
   Genes: VV1399

34. O-acetyl-L-homoserine:hydrogen sulfide S-(3-amino-3-carboxypropyl)transferase, EC 2.5.1.49, 4.2.99.10, 4.2.99.8
   O-acetyl-L-homoserine zwitterion + hydrogen sulfide ⇌ homocysteine zwitterion + acetate  (intracellular)
   Genes: VV3008

35. O-Acetyl-L-homoserine succinate-lyase (adding cysteine), EC 2.5.1.48, 2.5.1.49, 4.2.99.9
   H(+) + acetate + L-cystathionine dizwitterion ⇌ L-cysteine zwitterion + O-acetyl-L-homoserine zwitterion  (intracellular)
   Genes: VV3008

36. O-Succinyl-L-homoserine succinate-lyase (adding cysteine), EC 2.5.1.48, 4.2.99.9
   H(+) + succinate(2-) + L-cystathionine dizwitterion ⇌ L-cysteine zwitterion + O-succinyl-L-homoserinate(1-)  (intracellular)
   Genes: VV3008 or MetaCyc_GJ9W_3106_MONOMER

37. L-cystathionine cysteine-lyase (deaminating; 2-oxobutanoate-forming), EC 4.4.1.1
   H2O + L-cystathionine dizwitterion ⇌ NH4(+) + 2-oxobutanoate + L-cysteine zwitterion  (intracellular)
   Genes: MetaCyc_GJ9W_3106_MONOMER

38. O-Succinyl-L-homoserine succinate-lyase (deaminating; 2-oxobutanoate-forming), EC 2.5.1.48, 4.2.99.9
   H(+) + H2O + O-succinyl-L-homoserinate(1-) ⇌ 2 H(+) + NH4(+) + 2-oxobutanoate + succinate(2-)  (intracellular)
   Genes: VV3008 or MetaCyc_GJ9W_3106_MONOMER

Genes: VV0650, VV2802, VV2959, VV3007, MetaCyc_GJ9W_2871_MONOMER, MetaCyc_GJ9W_3051_MONOMER, VV1171, VV2427, MetaCyc_GJ9W_1221_MONOMER, MetaCyc_GJ9W_2486_MONOMER, MetaCyc_GJ9W_670_MONOMER, VV2096, VV0635, VVA0446, MetaCyc_GJ9W_3839_MONOMER, VV2960, VV2135, VVA1491, MetaCyc_GJ9W_3052_MONOMER, VV1399, MetaCyc_GJ9W_1454_MONOMER, MetaCyc_GJ9W_4891_MONOMER, MetaCyc_GJ9W_2192_MONOMER, VV2863, MetaCyc_GJ9W_2932_MONOMER, VV2792, MetaCyc_GJ9W_2853_MONOMER, MetaCyc_GJ9W_655_MONOMER, VV3008, VV0979, VV1133, MetaCyc_GJ9W_1025_MONOMER, MetaCyc_GJ9W_1180_MONOMER, VV3088, MetaCyc_GJ9W_3197_MONOMER, VV2085, VVA0104, VVA0496, VVA0892, VVA1095, VVA0276, VV1492, MetaCyc_GJ9W_3106_MONOMER

Subsystem: Cysteine and methionine metabolism